modelPP_hLF (edkerk/pcSecYeastSpecies): Transport, Nuclear
Organism: Komagataella phaffii GS115
32 reactions.
The model file names no subsystems; reactions are grouped by the subsystem or pathway that their identifiers have in BiGG, VMH, KEGG or MetaCyc, so a group may be only a fragment of its pathway.

reaction | equation | compartment | EC | gene rule | PMID
ATP transport into nucleus | ATP [cytoplasm] <-> ATP [nucleus] | several | - | - | -
DUDP nuclear transport | dUDP [cytoplasm] <-> dUDP [nucleus] | several | - | - | -
MI13456Ptn nuclear transport | 1D-myo-Inositol 1,3,4,5,6-pentakisphosphate [cytoplasm] <-> 1D-myo-Inositol 1,3,4,5,6-pentakisphosphate [nucleus] | several | - | - | -
deamido-NAD nuclear transport | Deamino-NAD+ [cytoplasm] <-> Deamino-NAD+ [nucleus] | several | - | - | -
acetyl-CoA transport, nuclear | Acetyl-CoA [cytoplasm] <-> Acetyl-CoA [nucleus] | several | - | - | -
2-oxoglutarate nuclear transport via proton symport | H+ [cytoplasm] + 2-Oxoglutarate [cytoplasm] <-> H+ [nucleus] + 2-Oxoglutarate [nucleus] | several | - | - | -
carbamoyl phosphate nuclear transport via diffusion | Carbamoyl phosphate [cytoplasm] <-> Carbamoyl phosphate [nucleus] | several | - | - | -
CDP nuclear transport | CDP [cytoplasm] <-> CDP [nucleus] | several | - | - | -
coenzyme A transport, nuclear | CoA [cytoplasm] <-> CoA [nucleus] | several | - | - | -
DADP nuclear transport | dADP [cytoplasm] <-> dADP [nucleus] | several | - | - | -
dCDP nuclear transport | dCDP [cytoplasm] <-> dCDP [nucleus] | several | - | - | -
dGDP nuclear transport | dGDP [cytoplasm] <-> dGDP [nucleus] | several | - | - | -
dUMP nuclear transport | dUMP [cytoplasm] <-> dUMP [nucleus] | several | - | - | -
Formate transport, nuclear | Formate [mitochondrion] -> Formate [cytoplasm] | several | - | - | -
GDP nuclear transport | GDP [cytoplasm] <-> GDP [nucleus] | several | - | - | -
glutamine nuclear transport via proton symport | H+ [cytoplasm] + L-Glutamine [cytoplasm] <-> H+ [nucleus] + L-Glutamine [nucleus] | several | - | - | -
glutamate nuclear transport via proton symport | H+ [cytoplasm] + L-Glutamate [cytoplasm] <-> H+ [nucleus] + L-Glutamate [nucleus] | several | - | - | -
hydrogen peroxide nuclear transport | H2O2 [cytoplasm] <-> H2O2 [nucleus] | several | - | - | -
inositol hexakisphosphate nuclear transport (diffusion) | myo-Inositol hexakisphosphate [cytoplasm] <-> myo-Inositol hexakisphosphate [nucleus] | several | - | - | -
NAD transport, nuclear through pores | NAD+ [nucleus] <-> NAD+ [cytoplasm] | several | - | - | -
ammonia nuclear transport | Ammonium [cytoplasm] <-> Ammonium [nucleus] | several | - | - | -
phosphate nuclear transport via proton symport | H+ [cytoplasm] + Phosphate [cytoplasm] <-> H+ [nucleus] + Phosphate [nucleus] | several | - | - | -
phosphatidyl-1D-myo-insoitol nuclear transport, yeast-specific | phosphatidyl-1D-myo-inositol, yeast-specific [cytoplasm] <-> phosphatidyl-1D-myo-inositol, yeast-specific [nucleus] | several | - | - | -
UMP nuclear transport | UMP [cytoplasm] <-> UMP [nucleus] | several | - | - | -
AMP transport via diffusion (cytosol to nucleus) | AMP [nucleus] <-> AMP [cytoplasm] | several | - | - | -
1D-myo-Inositol 1,4,5-phosphate transport into nucleus | 1D-myo-Inositol 1,4,5-trisphosphate [cytoplasm] <-> 1D-myo-Inositol 1,4,5-trisphosphate [nucleus] | several | - | - | -
N-carbomoyl-L-aspartate transport, diffusion | N-Carbamoyl-L-aspartate [nucleus] <-> N-Carbamoyl-L-aspartate [cytoplasm] | several | - | - | -
CO2 nuclear transport via diffusion | CO2 [nucleus] <-> CO2 [cytoplasm] | several | - | - | -
H2O transport, nuclear | H2O [nucleus] <-> H2O [cytoplasm] | several | - | - | -
bicarbonate nuclear transport via diffusion | Bicarbonate [cytoplasm] <-> Bicarbonate [nucleus] | several | - | - | -
L-aspartate nuclear transport via diffusion | L-Aspartate [nucleus] <-> L-Aspartate [cytoplasm] | several | - | - | -
aspartate nuclear transport via proton symport | H+ [cytoplasm] + L-Aspartate [cytoplasm] <-> H+ [nucleus] + L-Aspartate [nucleus] | several | - | - | -